SRR9220164.asm1 (Gibbons-Lab/2021_microbiome_course_data): Butanoate metabolism
Organism: an organism or community that the file does not name
14 reactions and 20 genes.
The model file names no subsystems; reactions are grouped by the subsystem or pathway that their identifiers have in BiGG, VMH, KEGG or MetaCyc, so a group may be only a fragment of its pathway.

1. Alcohol dehydrogenase (butanol) NADP depnedent, EC 1.1.1.-, 1.1.1.1, 1.1.1.188, 1.1.1.2, 1.1.1.21
   Butanol + Nicotinamide adenine dinucleotide phosphate -> Butanal + H+ + Nicotinamide adenine dinucleotide phosphate - reduced  (cytosol)
   Genes: k141_74_2

2. Butanol synthase, EC 1.1.1.-
   Butanal + H+ + Nicotinamide adenine dinucleotide - reduced <-> 1-Butanol + Nicotinamide adenine dinucleotide  (cytosol)
   Genes: k141_126_3 or k141_220_5 or k141_249_78 or k141_258_39 or k141_38_1 or k141_74_2

3. Butanol synthase (NADPH), EC 1.1.1.-, 1.1.1.1, 1.1.1.188, 1.1.1.2, 1.1.1.21
   Butanal + H+ + Nicotinamide adenine dinucleotide phosphate - reduced -> 1-Butanol + Nicotinamide adenine dinucleotide phosphate  (cytosol)
   Genes: k141_266_11 or k141_74_2

4. 3-HYDROXYBUTYRATE-DEHYDROGENASE-RXN, EC 1.1.1.30
   (R)-3-Hydroxybutanoate + Nicotinamide adenine dinucleotide <-> Acetoacetate + H+ + Nicotinamide adenine dinucleotide - reduced  (cytosol)
   Genes: k141_280_23

5. BNOCA
   Butanoyl-CoA + H+ + Nicotinamide adenine dinucleotide phosphate - reduced -> Butanal + Coenzyme A + Nicotinamide adenine dinucleotide phosphate  (cytosol)
   Genes: k141_74_2

6. Butyryl-coA reductase (NADH), EC 1.2.1.10, 1.2.1.57, 1.2.1.87
   Butanoyl-CoA + H+ + Nicotinamide adenine dinucleotide - reduced -> Butanal + Coenzyme A + Nicotinamide adenine dinucleotide  (cytosol)
   Genes: k141_74_2

7. R R  butanediol dehydrogenase, EC 1.1.1.4
   R R 2 3 Butanediol + Nicotinamide adenine dinucleotide <-> R Acetoin + H+ + Nicotinamide adenine dinucleotide - reduced  (cytosol)
   Genes: k141_143_32 or k141_152_54 or k141_297_47 or k141_95_82

8. Acetoin dehydrogenase, EC 1.1.1.303
   R Acetoin + Nicotinamide adenine dinucleotide -> Diacetyl + H+ + Nicotinamide adenine dinucleotide - reduced  (cytosol)
   Genes: k141_249_78 or k141_280_23

9. ACTD_1
   Diacetyl + Nicotinamide adenine dinucleotide - reduced + H+ -> R Acetoin + Nicotinamide adenine dinucleotide  (cytosol)
   Genes: k141_237_51

10. Acetoin dehydrogenase
   R Acetoin + Nicotinamide adenine dinucleotide phosphate -> Diacetyl + H+ + Nicotinamide adenine dinucleotide phosphate - reduced  (cytosol)
   Genes: k141_249_78 or k141_280_23

11. SAOR
   Diacetyl + Nicotinamide adenine dinucleotide - reduced + H+ -> S-acetoin + Nicotinamide adenine dinucleotide  (cytosol)
   Genes: k141_237_51

12. AAAN
   Acetaldehyde + Acetyl-CoA + H+ + Nicotinamide adenine dinucleotide - reduced <-> S-acetoin + Coenzyme A + Nicotinamide adenine dinucleotide  (cytosol)
   Genes: k141_6_69

13. HCO3 equilibration reaction, EC 4.2.1.1
   CO2 + H2O <-> H+ + Bicarbonate  (cytosol)
   Genes: k141_245_11 or k141_93_11 (can also be spontaneous)

14. HMGL_2
   Hydroxymethylglutaryl CoA -> Acetoacetate + Acetyl-CoA  (cytosol)
   Genes: k141_108_5 or k141_119_78 or k141_298_75 or k141_88_91